blankName (saracardoso/Metabolic_Models): Exchange/demand reactions
Organism: Homo sapiens
1497 reactions.

1. Transport of Myo-Inositol 1-Phosphate, Proton Symport
   H+ [extracellular] + inositol-1-phosphate [extracellular] → H+ [cytosol] + inositol-1-phosphate [cytosol]
   Evidence: PMID 8145081 Closed in the default model.

Boundary reactions, extracellular, closed by default: benzo[a]pyrene; naphthalene; aflatoxin B1; trichloroethene; bromobenzene; 7,12-dimethylbenz[a]anthracene; 1-nitronaphthalene; 1,1-dichloroethylene; 1,2-dibromoethane; chylomicron; SMCFA-blood-pool; heptylic acid; undecylic acid; NEFA blood pool in; VLDL; HDL; HDL remnant; NEFA blood pool out; phospholipids extracellular pool; PNP; thiamin-P; heme; dihydroneopterin; heparan sulfate proteoglycan; keratan sulfate I, degradation product 1; hyaluronan biosynthesis, precursor 1; LPL; gamma-tocotrienol; chitin-component; 1-organyl-2-lyso-sn-glycero-3-phosphocholine; 10-formyl-THF; 10-formyl-THF-glu(5); 10-formyl-THF-glu(6); 10-formyl-THF-glu(7); fatty acid pool; (24R)-24,25-dihydroxycalciol; 4-nitrocatechol; 4-hydroxy-tolbutamide; 4-nitrophenyl-sulfate; 5alpha-dihydrotestosterone-sulfate; pentaglutamyl-folate(THF); 6beta-hydroxytestosterone; hexaglutamyl-folate(THF); heptaglutamyl-folate(THF); type III A glycolipid; type IIIAb; N-acetylglucosamine; acetylcholine; sialyl(1,3)-sialyl(2,6)-galactosylgloboside; sialyl(2,3)-sialyl(2,6)-galactosylgloboside; 3,8-LD1; disialylgalactosylgloboside; VI3NeuAc-nLc6Cer; 1-alkyl-2-lysoglycerol-3-phosphocholine; alpha-pinene-oxide; (+)-alpha-pinene; bilirubin-monoglucuronoside; coumarin; digalactosylceramidesulfate; deoxyinosine; deoxyribose; aflatoxin B1-exo-8,9-epoxide; estrone-glucuronide; III3Fuc-nLc6Cer; glycolipid; fucacgalfucgalacglcgalgluside heparan sulfate; IV3NeuAc,III3Fuc-nLc4Cer; IV3Neu5Ac,III4Fuc-Lc4Cer; fucfuc132galacglcgal14acglcgalgluside heparan sulfate; fucfucfucgalacglcgal14acglcgalgluside heparan sulfate; lacto-N-fucopentaosyl-III-ceramide; fucgalfucgalacglcgalgluside heparan sulfate; fucosyl-galactosylgloboside; 6-deoxy-L-galactose; gal-glcnac-gal-globoside; galfuc12gal14acglcgalgluside heparan sulfate; galfucgalacglcgal14acglcgalgluside heparan sulfate; galgalfucfucgalacglcgalacglcgal14acglcgalgluside heparan sulfate; galgalgalthcrm heparan sulfate; GD1beta; (5-L-glutamyl)-L-amino acid; GP1c; GQ1balpha; guanine; 4-hydroxy-17beta-estradiol; umbelliferone; 6-hydroxypaclitaxel; IDP; maltotriose; 3-mercaptolactate-cysteine-disulfide; nifedipine; hydroxy-nifedipine; hydroxide; (1R,2S)-naphthalene 1,2-oxide; [protein]-L-lysine; perillyl alcohol; sphingosylphosphorylcholine; starch structure 1; starch structure 2; D-tagatose; paclitaxel; tolbutamide; trehalose; 3,5,3-triiodothyronine-4-sulfate; testosterone sulfate; tyramine-O-sulfate; 12-hydroxydodecanoic acid; 14-hydroxytetradecanoic acid; 16-hydroxyhexadecanoic acid; 19-hydroxytestosterone; maltodecaose; phenylacetylglycine; itaconate; D-ribulose; hyodeoxycholate; glycodeoxycholate; 4-nitrophenyl-phosphate; 5-L-gamma-glutamyl; agmatine; G00086; N-acetyl-D-mannosamine; spermine dialdehyde; G00040; G00079; G00082; G00083; V3(NeuAc)2-Gb5Cer; glcnac-alpha-1,4-core 2; eumelanin; core 5; core 7; core 8; 4-hydroxyretinoic acid; dolichol; albumin; Fatty Acid 9-Cis-Retinol; ceramide-1P pool; (4Z,7Z,10Z,13Z,16Z)-DPA; Ley Glycolipid; Leb Glycolipid; glycogenin G4G7; Glycogen, Structure 4 (Glycogenin-1,6-{2[1,4-Glc], [1,4-Glc]}); Glycogen, Structure 5 (Glycogenin-2[1,4-Glc]); (6Z,9Z)-octadecadienoic acid; 2-lysolecithin pool; (6Z,9Z,12Z,15Z,18Z,21Z)-THA; (6Z,9Z,12Z,15Z,18Z)-TPA; cholest-5-ene-3beta,7alpha,24(S)-triol; cholest-5-ene-3beta,7alpha,25-triol; cholest-5-ene-3beta,7alpha,27-triol.

Boundary reactions, extracellular, closed by default: 4-aminobutanal; 6-[(1S,2R)-1,2-dihydroxy-3-triphosphooxypropyl]-7,8-dihydropterin; CTP; dTMP; dTTP; isomaltose; 3-keto-beta-D-galactose; lactose-6-phosphate; gamma-glutamyl-beta-cyanoalanine; gamma-glutamyl-3-aminopropiononitrile; GM1; prostaglandin H2; prostaglandin I2; dTDP; L-3-cyanoalanine; antichymotrypsin; antitrypsin; apoA1; fibrinogen; haptoglobin; plasminogen; prothrombin; prostaglandin B1; prostaglandin C1; prostaglandin C2; prostaglandin G2; malonyl-CoA; eicosanoyl-CoA; CoA; 3-oxodocosanoyl-CoA; spermine monoaldehyde; spermidine monoaldehyde 2; spermidine dialdehyde; spermidine monoaldehyde 1; maltopentaose; beta-casomorphin; beta-casomorphin (1-6); neocasomorphin; neocasomorphin (1-5); apelin-13; apelin-(1-12); maltoheptaose; maltononaose; kinetensin; kinetensin 1-7; kinetensin 1-8; neuromedin N; neuromedin N(1-4); kinetensin 1-3; kinetensin 4-8; N-acetyl-seryl-aspartyl-lysyl-proline; N-acetyl-seryl-aspartate; lysyl-proline; hypochlorite; UDP-galactose; D-galactosyl-N-acylsphingosine; alpha-CEHC-glucuronide; 3-carboxy-alpha-chromanol; Sebacoyl Carnitine; Malonyl Carnitine; Succinyl Carnitine; Adipoyl Carnitine; Suberyl Carnitine; Lauroyl Carnitine; Tetradecadienoyl Carnitine; D-alanyl-D-alanine; Beta-Glucans; Beta Glucan-Glycocholate Complex; Beta Glucan-Taurocholic Acid Complex; Beta Glucan-Taurodeoxycholic Acid Complex; Glycyl-Glycine; Gums; Guar Gum-Deoxyxholic Acid Complex; Guar Gum-Glycocholate Complex; Guar Gum-Taurocholic Acid Complex; Leucyl-Glycine; Pectin; Pectin-Deoxycholic Acid Complex; Pectin-Glycocholate Complex; Pectin-Taurocholic Acid Complex; Psyllium; Psillium-Glycocholic Acid Complex; Psyllium-Taurocholic Acid Complex; Psyllium-Taurodeoxycholic Acid Complex; S-Sulfo-L-Cysteine; cysteamine; dephospho-CoA; hypotaurine; phosphopantetheine; pantetheine; AICAR; 3-ureidopropionate; dCMP; xanthosine-5-phosphate; nicotinate ribonucleotide; orotidine-5-phosphate; palmitoleoyl-carnitine; 3-Methyl-Thio-Propionate; 21-hydroxypregnenolone; 2-oxoadipate; 3-ureidoisobutyrate; dihydrothymine; 5(S)-HPETE; Acetyl-L-Lysine; Acetyl-Threonine; 2-Hydroxyadipic Acid; biliverdin; N-acetylmethionine; lipoxin B4; N-acetyl-L-alanine; N-acetyl-L-asparagine; 5,12,20-TriHETE; N-formimino-L-glutamate; homocarnosine; 20-COOH-LTB4; 20-OH-LTB4; inositol-1-phosphate; N-acetyl-L-aspartate; N-(omega)-hydroxyarginine; saccharopine; Cia-5,8, Tetradecadienoic Acid; threonate; 10-HETE; 1-Vaccenoyl-Cholesterol, Cholesterol-Ester (18:1, Delta 11); 1-Linoleoyl-Cholesterol, Cholesterol-Ester (18:2, Delta 9, 12); 1-Gamma-Linolenoyl-Cholesterol, Cholesterol-Ester (18:3, Delta 6, 9, 12); Cholesteryl Arachidonate, Cholesterol-Ester (20:4, Delta 5,8,11,14); 1-Timnodnoyl-Cholesterol, Cholesterol-Ester (20:5, Delta 5,8,11,14,17); Cholesteryl Docosahexanoate, Cholesterol-Ester (22:6, Delta 4,7,10,13,16,19); Acetyl Isoleucine (Chemspider Id: 9964364); N-Acetylleucine; Acetylhomoserine; Phenylacetylglycine_phacgly; N-acetyl-L-glutamate; Glycerol 2-Phosphate; L-cysteate; OAA; Phenyllactate; (9E)-tetradecenoic acid; Alanyl-Arginyl-Cysteine; Alanyl-Arginyl-Glycine; Alanyl-Asparaginyl-Leucine; Alanyl-Glycyl-Lysine; Alanyl-Histidyl-Alanine; Alanyl-Lysine-Threonine; Arginyl-Alanyl-Alanine; Arginyl-Alanine-Phenylalanine; Arginyl-Alanyl-Threonine; Arginyl-Arginine; Arginyl-Arginyl-Lysine.

Boundary reactions, extracellular, closed by default: Arginyl-Arginyl-Metheonine; Arginyl-Cystinyl-Glycine; Arginyl-Cystinyl-Serine; Arginyl-Glutamyl-Glutamate; Arginyl-Glutamyl-Proline; Arginyl-Glycyl-Glycine; Arginyl-Histidyl-Threonine; Arginyl-Leucyl-Phenylalanine; Arginyl-Lysyl-Aspartate; Arginyl-Phenylalanine-Arginine; Arginyl-Prolyl-Methionine; Arginyl-Prolyl-Threonine; Arginyl-Seryl-Serine; Argtyrval; Arginyl-Valyl-Cysteine; Arginyl-Valyl-Tryptophan; Asparaginyl-Asparaginyl-Arginine; Asparaginyl-Cysteinyl-Cysteine; Asparaginyl-Methionyl-Proline; Asparaginyl-Phenylalanyl-Aspartate; Asparaginyl-Phenylalanyl-Cysteine; Asparaginyl-Tyrosyl-Glycine; Asparaginyl-Tyrosyl-Phenylalanine; Asparaginyl-Tyrosyl-Threonine; Asparaginyl-Alanyl-Arginine; Aspartyl-Asparaginyl-Glutamate; Aspartyl-Glutamate; Aspartyl-Glutamyl-Proline; Aspartyl-Glutamyl-Tryptophan; Aspartyl-Histidyl-Cysteine; Aspartyl-Histidyl-Proline; Aspartyl-Lysyl-Glutamate; Aspartyl-Lysyl-Histidine; Aspartyl-Methionyl-Aspartate; Aspartyl-Prolyl-Lysine; Aspartyl-Valyl-Asparagine; Cystyl-Asparaginyl-Methionine; Cystyl-Aspartyl-Phenylalanine; Cystyl-Cysteine; Cystyl-Glutaminyl-Methionine; Cystyl-Glutamyl-Histidine; Cystyl-Glutamyl-Tryptophan; Cystyl-Leucyl-Threonine; Cystyl-Seryl-Methionine; Cystyl-Tyrosyl-Asparagine; Glutaminyl-Asparaginyl-Glutamine; Glutaminyl-Histidyl-Histidine; Glutaminyl-Histidyl-Lysine; Glutaminyl-Lysyl-Lysine; Glutaminyl-Lysyl-Tryptophan; Glutaminyl-Prolyl-Glutamate; Glutaminyl-Tryptophanyl-Glutamate; Glutaminyl-Tyrosyl-Leucine; Glutaminyl-Arginyl-Leucine; Glutaminyl-Asparaginyl-Leucine; Glutamyl-Glutamate; Glutamyl-Isoleucyl-Lysine; Glutamyl-Leucine; Glutamyl-Methionine; Glutamyl-Methioninyl-Histidine; Glutamyl-Threonine; Glutamyl-Threonyl-Lysine; Glutamyl-Tryptophanyl-Alanine; Glycyl-Histidyl-Asparagine; Glycyl-Histidyl-Lysine; Glycyl-Lysyl-Cysteine; Glycyl-Lysyl-Phenylalanine; Glycyl-Tyrosyl-Lysine; Glycyl-Valyl-Histidine; Histidyl-Arginyl-Cysteine; Histidyl-Arginyl-Serine; Histidyl-Aspartate; Histidyl-Cystyl-Cysteine; Histidyl-Glutaminyl-Alanine; Histidyl-Glutamate; Histidyl-Glutamyl-Glutamine; Histidyl-Lysyl-Lysine; Histidyl-Histidyl-Lysine; Histidyl-Lysyl-Alanine; Histidyl-Lysyl-Glutamate; Histidyl-Lysyl-Isoleucine; Histidyl-Lysyl-Threonine; Histidyl-Lysyl-Valine; Histidyl-Methionine; Histidyl-Methionyl-Glutamine; Histidyl-Phenylalanyl-Arginine; Histidyl-Prolyl-Lysine; Histidyl-Tryptophanyl-Histidine; Isoleucyl-Arginyl-Isoleucine; Isoleucyl-Asparaginyl-Histidine; Isolecyl-Aspartate; Isolecyl-Glutaminyl-Glutamate; Isolecyl-Glycyl-Arginine; Isolecyl-Prolyl-Lysine; Isolecyl-Seryl-Arginine; Isolecyl-Tryptophanyl-Tyrosine; Leucyl-Alanyl-Arginine; Leucyl-Asparaginyl-Aspartate; Leucyl-Aspartyl-Lysine; Leucyl-Leucyl-Tryptophan; Leucyl-Proline; Leucyl-Prolyl-Arginine; Leucyl-Seryl-Tryptophan; Leucyl-Tryptophan; Leucyl-Tryptophanyl-Arginine; Leucyl-Tyrosyl-Tyrosine; Leucyl-Valine; Lysyl-Arginyl-Leucine; Lysyl-Cysteinyl-Histidine; Lysyl-Glutaminyl-Phenylalanine; Lysyl-Glutamyl-Glutamate; Lysyl-Lysyl-Lysine; Lysyl-Phenylalanyl-Isoleucine; Lysyl-Tryptophanyl-Arginine; Lysyl-Tyrosyl-Isoleucine; Lysyl-Valyl-Phenylalanine; Lysyl-Valyl-Tryptophan; Methionyl-Arginyl-Leucine; Methionyl-Asparaginyl-Tyrosine; Methionyl-Glutaminyl-Tyrosine; Methionyl-Glycyl-Arginine; Methionyl-Histidyl-Lysine; Methionyl-Methionyl-Isoleucine; Methionyl-Phenylalanyl-Arginine; Methionyl-Tryptophanyl-Phenylalanine; Phenylalanyl-Asparaginyl-Methionine; Phenylalanyl-Aspartate; Phenylalanyl-Glutaminyl-Phenylalanine; Phenylalanyl-Leucine; Phenylalanyl-Leucyl-Aspartate; Phenylalanyl-Leucyl-Histidine; Phenylalanyl-Lysyl-Alanine; Phenylalanyl-Lysyl-Proline; Phenylalanyl-Phenylalanine; Phenylalanyl-Phenylalaninyl-Asparagine; Phenylalanyl-Phenylalaninyl-Threonine; Phenylalanyl-Prolyl-Arginine; Phenylalanyl-Seryl-Tryptophan; Phenylalanyl-Threonyl-Lysine; Phenylalanyl-Tryptophanyl-Leucine; Phenylalanyl-Tyrosine; Phenylalanyl-Tyrosinyl-Glutamine; Phenylalanyl-Tyrosinyl-Lysine; Prolyl-Arginyl-Aspartate; Prolyl-Arginyl-Cysteine; Prolyl-Asparaginyl-Cysteine; Prolyl-Cysteine; Prolyl-Glutaminyl-Proline; Prolyl-Glutamatsyl-Lysine; Prolyl-Histidine.

Boundary reactions, extracellular, closed by default: Prolyl-Histidyl-Tyrosine; Prolyl-Leucyl-Arginine; Prolyl-Lysyl-Proline; Prolyl-Phenylalanine; Prolyl-Prolyl-Arginine; Prolyl-Prolyl-Proline; Prolyl-Tryptophanyl-Lysine; Prolyl-Tryptophanyl-Threonine; Prolyl-Valyl-Glutamine; Seryl-Arginyl-Alanine; Seryl-Arginyl-Tryptophan; Seryl-Cysteinyl-Arginine; Seryl-Glycyl-Glutamate; Seryl-Lysyl-Histidine; Seryl-Phenylalanyl-Lysine; Seryl-Tryptophanyl-Histidine; Threonyl-Arginyl-Tyrosine; Threonyl-Asparaginyl-Tyrosine; Threonyl-Glutaminyl-Glutamate; Threonyl-Glutaminyl-Tyrosine; Threonyl-Histidinyl-Histidine; Threonyl-Isoleucyl-Arginine; Threonyl-Methionyl-Arginine; Threonyl-Phenylalanyl-Arginine; Threonyl-Seryl-Arginine; Threonyl-Threonyl-Arginine; Threonyl-Tyrosyl-Methionine; Tryptophanyl-Alanyl-Proline; Tryptophanyl-Arginyl-Alanine; Tryptophanyl-Aspartyl-Aspartate; Tryptophanyl-Glutaminyl-Glutamine; Tryptophanyl-Glutamyl-Glycine; Tryptophanyl-Glutamyl-Leucine; Tryptophanyl-Glutamyl-Proline; Tryptophanyl-Glutamyl-Tyrosine; Tryptophanyl-Glycyl-Leucine; Tryptophanyl-Glycyl-Phenylalanine; Tryptophanyl-Glycyl-Valine; Tryptophanyl-Histidyl-Methionine; Tryptophanyl-Isoleucyl-Lysine; Tryptophanyl-Isoleucyl-Tryptophan; Tryptophanyl-Leucyl-Valine; Tryptophanyl-Lysine; Tryptophanyl-Methionyl-Arginine; Tryptophanyl-Methionyl-Valine; Tryptophanyl-Phenylalanine; Tryptophanyl-Prolyl-Glycine; Tryptophanyl-Prolyl-Leucine; Tryptophanyl-Prolyl-Valine; Tryptophanyl-Seryl-Tyrosine; Tryptophanyl-Threonyl-Glutamate; Tryptophanyl-Threonyl-Isoleucine; Tryptophanyl-Threonyl-Tyrosine; Tryptophanyl-Tyrosyl-Glutamine; Tryptophanyl-Tyrosyl-Tyrosine; Tryptophanyl-Valyl-Aspartate; Tyrosyl-Alanine; Tyrosyl-Alaninyl-Phenylalanine; Tyrosyl-Arginyl-Glutamate; Tyrosyl-Arginyl-Serine; Tyrosyl-Aspartyl-Arginine; Tyrosyl-Cysteinyl-Glycine; Tyrosyl-Cysteinyl-Threonine; Tyrosyl-Glutamate; Tyrosyl-Leucyl-Arginine; Tyrosyl-Phenylalanyl-Tyrosine; Tyrosyl-Threonine; Tyrosyl-Tryptophanyl-Phenylalanine; Tyrosyl-Tyrosine; Tyrosyl-Valyl-Methionine; Valyl-Arginyl-Glycine; Valyl-Histidyl-Asparagine; Valyl-Leucyl-Phenylalanine; Valyl-Lysyl-Tyrosine; Valyl-Phenylalanyl-Arginine; Valyl-Prolyl-Tryptophan; Valyl-Seryl-Arginine; Valyl-Tryptophanyl-Phenylalanine; Valyl-Tryptophanyl-Valine; Valyl-Valine; Tryptophanyl-Glycyl-Aspartate; Hexanoate (N-C6:0); core 4; glcnac-alpha-1,4-core 1; de-Fuc form of PA6 (wo peptide linkage); creatine-phosphate; cis-aconitate; glycogenin G4G4; 5beta-cholestane-3alpha,7alpha,26-triol; 7alpha-hydroxycholest-4-en-3-one; 7alpha,12alpha-dihydroxycholest-4-en-3-one; 7-Ketolithocholate; Glycylleucine; Glycyl-Phenylalanine; D-glucarate; maltohexaose; 2-methylbutyrylglycine; 3-methylcrotonoylglycine; N-Acetyl-Tyrosine; Vanil-Lactate; N-Acetylvanilalanine; 2-Hydroxy-3-Methyl-Valerate; 2-Methyl-3-Hydroxy-Butyrate; 3-Methyl-Glutaconate; 3-Methyl-Glutarate; Propionyl-Glycine; Mevalonate-Lactone; Tiglyl Glycine; Glutaconate; 3-Hydroxyisovaleric Acid; 3-Hydroxy-Adipate; 3-Hydroxy-Sebacic Acid; 3-Hydoxy-Suberic Acid; 5-Hydroxyhexanoic Acid; 7-Hydroxy-Octanoate; Ethylmalonic Acid; Hexanoyl-Glycine; Methyl-Succinate; Suberyl-Glycine; 7Z,10Z-Hexadecadienoic Acid; (Z,Z,Z)-7,10,13-Hexadecatrienoic Acid; Trans-Delta-2-Heptadecanoic Acid; Trans,Cis,Cis-2,11,14-Eicosatrienoic Acid; 5,8,11,14,17-Eicosapentenoic Acid; isobutyrylglycine; succinate semialdehyde; cholesterol-ester-palm; tryptamine; S-adenosylmethioninamine; apoB100; apoC2; apoC3; 4-S-Glutathionyl-5,6-Dihydroxyindoline; 5-S-Cysteinyldopamine; 6,7-dihydroxy-1,2,3,4-tetrahydroisoquinoline; 1,2-dehydrosalsolinol; GD2; GD1a; 5-S-Cysteinylglycine Dopa; 5-S-cysteinyldopa; Galactosyl Glucosyl Ceramide; GA1; GM1b; GD1b; GT1b; 3-Dehydrochenodeoxychollyc acid; 7oxo-3alpha-hydroxy-5beta-cholan-24-oic acid; 3-Dehydrocholic acid; 3oxo-7alpha,12alpha-Dihydroxy-5beta-cholan-24-oic acid; 3-dehydro-Deoxycholate; 3-dehydro-Lithocholate; Cholic acid-24glucuronide, CA-24G.

Boundary reactions, extracellular, closed by default: Cholic acid 3-sulfate; Chenodeoxycholic acid-3glucuronide, CDCA-3G; Deoxycholic acid-24glucuronide, CDA-24G; Deoxycholic acid-3glucuronide, CDA-3G; Deoxycholic acid 3-sulfate; Glycocholic acid 3-sulfate; Glycochenodeoxycholic acid 3-sulfate; Glycodeoxycholic acid 3-sulfate; Glycoursodeoxycholic acid 3-sulfate; Hyocholic acid-24glucuronide, HCA-24G; Hyocholic acid-6glucuronide, HCA-6G; Hyodeoxycholic acid-6glucuronide, HDCA-6G; Hyocholic acid; gamma-Muricholate; Lithocholic acid-24glucuronide, CDCA-24G; Lithocholic acid-3glucuronide, CDCA-3G; Lithocholic acid 3-sulfate; Taurocholic acid 3-sulfate; Taurochenodeoxycholic acid 3-sulfate; Taurodeoxycholic acid 3-sulfate; Taurohyocholic acid; N-(3alpha,6alpha,7alpha-Trihydroxy-5beta-cholan-24-oyl)taurine; Tauroursodeoxycholic acid 3-sulfate; 12-HT or M-VI, 12-hydroxy tacrolimus; 13,31-O-Didesmethyl-tacrolimus; 13-O-desmethyl tacrolimus, 13-DMT or M-I; 1,4-Dihydroxy-midazolam; 13,15-O-didesmethyl tacrolimus; 15,31-O-Didesmethyl-tacrolimus; 15-DMT or M-III, 15-O-desmethyl tacrolimus; 1-hydroxy S-ibuprofen; 1-hydroxy S-ibuprofen-glucuronide; 1'-OH-midazolam-glucuronide; 1'-OH-midazolam; 2-hydroxy-atorvastatin-lactone / ortho-hydroxy-atorvastatin lactone; 2-hydroxy-R-ibuprofen; 2-hydroxy-S-ibuprofen; 2-hydroxy S-ibuprofen-glucuronide; 31-DMT or M-II, 31-O-desmethyl tacrolimus; 3'-alpha,5'beta-dihydroxy-pravastatin / 3'-alpha5'beta6'beta-trihydroxy pravastatin; 3',5'-dihydrodiol-simvastatin-lactone form; 3-hydroxy R-ibuprofen; 3-hydroxy S-ibuprofen; 3-hydroxy S-ibuprofen-glucuronide; 3''-hydroxy-lovastatin acid form; 3'-hydroxy-simvastatin-acid form; 3-alpha-iso-pravastatin; 3-hydroxy-acetaminophen; 4-beta-OH-gliclazide; 4-hydroxy-atorvastatin-acid / para-hydroxy-atorvastatin acid; 4-hydroxy-atorvastatin-lactone / para-hydroxy-atorvastatin lactone; 4-OH-midazolam-glucuronide; 4-OH-midazolam; 3-keto-5,6,-dihydroxy-pravastatin; 5,6-epoxy-3-alpha-iso-pravastatin; 5-hydroxy-fluvastatin; 5-hydroxy-fluvastatin-glucuronide; 6-alpha-OH-gliclazide; 6-beta-OH-gliclazide; 6-beta-OH-gliclazide-glucuronide; 6'-beta-carboxy-simvastatin-acid form; 6-epipravastatin; 6'-beta-hydroxy-methyl-simvastatin-acid form; 6'-beta-hydroxy simvastatin acid; 6-hydroxy-fluvastatin; 6-hydroxy-fluvastatin-glucuronide; 7-alpha-OH-gliclazide; 7-beta-OH-gliclazide; 7-beta-OH-gliclazide-glucuronide; 7-hydroxy-3-alpha-iso-pravastatin; Acetaminophen glucuronide; acetaminophen-glutathione-conjugate; AM19 (cyclosporine); AM1A4N (cyclosporine); AM1Ac (cyclosporine); AM1A (cyclosporine); AM1AL (cyclosporine); AM1c4N9 (cyclosporine); AM1c9 (cyclosporine); AM1c (cyclosporine); AM1c-glucuronide (cyclosporine); AM1 (cyclosporine); AM4N9 (cyclosporine); AM4N (cyclosporine); AM9 (cyclosporine); atorvastatin-acid; R-carboxy ibuprofen; S-carboxy ibuprofen; S-carboxy ibuprofen glucuronide; carboxy-gliclazide; cerivastatin; cerivastatin-M1; cerivastatin-M23; cerivastatin-M24; cyclosporine; cyclosporine-sulphate; cysteine-conjugate-acetaminophen; deoxy-fluvastatin-dinor; N-desisopropyl-fluvastatin; dehydro-gliclazide; 31-O-Desmethyl,19-Hydroxy,37, 39-Epoxy-tacrolimus; fluvastatin; des-isopropyl-dihydro-fluvastatin-tetranor; des-isopropyl-dihydro-fluvastatin-tetranor-glucuronide; glucuronide-conjugate of 3-methoxy-acetaminophen; Gliclazide; glucuronide-thiomethyl-acetaminophen conjugate; ibuprofen-R; ibuprofen-S; ibuprofen acyl glucuronide; Losartan-E3174/ losartan-M6; Losartan; Losartan-N1-glucuronide; Losartan-M1; Losartan-M2; Losartan-M4 (glucuronide derivative); Losartan-M5; Losartan-N2-glucuronide / Losartan-M7; Midazolam; Midazolam-glucuronide; acetaminophen-mercapturate-conjugate/N-acetyl-cysteine-acetaminophen; Methyl-hydroxy-gliclazide; N-desmethyl-rosuvastatin; acid metabolite of nifedipine; lactone form of nifedipine; Nitropyridine metabolite of nifedipine; hydroxy metabolite of nifedipine; oxypurinol-1-riboside; oxypurinol-7-riboside; des-isoproylpropionic-acid-fluvastatin; pitavastatin; pitavastatin-lactone; pitavastatin-M3; pravastatin glucuronide; rosuvastatin; rosuvastatin-5S-lactone; sulphate-conjugate-3-methoxy-acetaminophen; simvastatin lactone form; simvastatin dihydroxy acid form; sulphate-conjugate of thiomethyl-acetaminophen; Tacrolimus; taurine conjugate of S-ibuprofen; threo-isomer of fluvastain; trans-lactone-fluvastatin; Torasemide; Torasemide-M1; Torasemide-M3; Torasemide-M5; triol metabolite of pravastatin; thiomethyl-sulphoxide-acetaminophen-glucuronide; thiomethyl-sulphoxide-acetaminophen-sulphate; 1-alpha,25-dihydroxyvitamin D2.

Boundary reactions, extracellular, closed by default: 1,2-diacylglycerol-chylomicron pool; fatty acid-chylomicron pool; 1-acylglycerol-chylomicron pool; 1,2-diacylglycerol-VLDL pool; fatty acid-VLDL pool; 1-acylglycerol-VLDL pool; fatty acid-uptake pool; (13Z)-octadecenoic acid; (13Z,16Z)-docosadienoic acid; (7Z)-octadecenoic acid; (7Z)-tetradecenoic acid; 10,13,16,19-docosatetraenoic acid; 10,13,16-docosatriynoic acid; 12,15,18,21-tetracosatetraenoic acid; 7-palmitoleic acid; 8,11-eicosadienoic acid; 9-heptadecylenic acid; bile-PC pool; carbonate; 20-hydroxy-arachidonate; xenobiotics; 1,2-diacylglycerol-LD-PC pool; N-formyl-L-glutamate; dehydrocholic acid; omega-muricholic acid; taurohyocholic acid; glycohyocholic acid; glycohyodeoxycholic acid; glycodehydrocholic acid; hyocholic acid; tauro-omega-muricholic acid; taurodehydrocholic acid; tauro-hyodeoxycholic acid.

Boundary reactions, extracellular, both ways: 4-(n-nitrosomethylamino)-1-(3-pyridyl)-1-butanone; TAG-extraction; propanoate; butyrate; valeric acid; hexanoic acid; octanoic acid; nonanoic acid; decanoic acid; glucose; linoleate; linolenate; phytanic acid; histidine; isoleucine; leucine; lysine; methionine; phenylalanine; threonine; tryptophan; valine; H2O; O2; LDL; chylomicron remnant; VLDL remnant; LDL remnant; CO2; alanine; asparagine; glutamine; tyrosine; cysteine; arginine; glycine; proline; serine; aspartate; glutamate; Pi; NH3; sulfate; urate; Fe2+; HCO3-; H+; choline; ethanolamine; glycerol; acetate; ornithine; sulfite; methylimidazoleacetic acid; 4-aminobutyrate; dopamine; noradrenaline; 5-hydroxy-L-tryptophan; adrenaline; Fe3+; D-aspartate; D-alanine; ethanol; 5-formyl-THF; lactose; H2S; 1-methylnicotinamide; thiamin-PPP; biotin; biocytin; keratan sulfate I; keratan sulfate II (core 2-linked); keratan sulfate II (core 4-linked); chondroitin sulfate A (GalNAc4S-GlcA) proteoglycan; chondroitin sulfate B - dermatan sulfate (IdoA2S-GalNAc4S) proteoglycan; chondroitin sulfate C (GalNAc6S-GlcA) proteoglycan; chondroitin sulfate D (GlcNAc6S-GlcA2S) proteoglycan; chondroitin sulfate E (GalNAc4,6diS-GlcA) proteoglycan; hyaluronate; de-Fuc form of PA6; PA6; n2m2nmasn; sialyl-Tn antigen; disialyl-T antigen; estradiol-17beta 3-glucuronide; sarcosine; acetoacetate; pyruvate; (R)-3-hydroxybutanoate; L-lactate; D-lactate; mannose; xylitol; fructose; galactose; ADP-ribose; nicotinate; riboflavin; pyridoxine; pantothenate; folate; retinol; iodide; nitrite; chloride; alpha-tocopherol; alpha-tocotrienol; gamma-tocopherol; ITP; dITP; ascorbate; thiamin; hydrogen-cyanide; homoserine; leukotriene F4; oxalate; lipoic acid; glucosamine; selenate; 2-acetyl-1-alkyl-sn-glycero-3-phosphocholine; citrulline; D-xylose; glycophosphatidylinositol-(GPI)-anchored-protein-precursor; 13-cis-retinoyl-glucuronide; 24R,25-dihyoxyvitamin D2; 25-hydroxyvitamin D2; calcidiol; 2-hydroxybutyrate; 2-methylcitrate; 3,4-dihydroxyphenylethyleneglycol; L-dopa; cGMP; L-3-amino-isobutanoate; D-3-amino-isobutanoate; 4-hydroxy-debrisoquine; 4-hydroxyphenylacetate; isocaproic-aldehyde; 4-pyridoxate; 5-alpha-dihydrotestosterone; 5alpha-dihydrotestosterone-glucuronide; pentaglutamyl-folate(DHF); 5-hydroxy-omeprazole; 5-methyl-THF; hexaglutamyl-folate(DHF); heptaglutamyl-folate(DHF); L-arabitol; acetaldehyde; acetone; adenine; adenosine.

Boundary reactions, extracellular, both ways: ADP; ADP-ribose-2-phosphate; etiocholan-3alpha-ol-17-one 3-glucuronide; AKG; beta-alanine; aldosterone; AMP; androsterone; androsterone-glucuronide; antipyrine; 20alpha-hydroxy-4-pregnen-3-one; aquacob(III)alamin; L-arabinose; bilirubin-bisglucuronoside; bilirubin; cAMP; beta-carotene; (-)-trans-carveol; cys-gly; cholate; glycocholate; taurocholate; glycochenodeoxycholate; taurochenodeoxycholate; cholesterol; citrate; CMP; CO; creatine; cytosine; L-carnitine; cortisol; corticosterone; cytidine; deoxycytidine; deoxyadenosine; debrisoquin; deoxyguanosine; dehydroascorbic acid; dehydroepiandrosterone sulfate; dihydrofolate; edaravone; 2,6-dimethylheptanoyl-carnitine; dopamine-3-O-sulfate; deoxyuridine; ebastine; hydroxylated-ebastine; estradiol-17beta; 16-glucuronide-estriol; estrone 3-sulfate; formate; fucfucfucgalacglc13galacglcgal14acglcgalgluside heparan sulfate; globoside; GD1c; GDP; betaine; glycerate; GMP; GP1calpha; GQ1b; guanosine; GT1a; GSSG; GSH; GTP; H2O2; hypoxanthine; IMP; inositol; inosine; cystine; leukotriene A4; leukotriene B4; leukotriene C4; LTD4; leukotriene E4; limonene; maltose; methanol; L-metanephrine; methylglyoxal; NAD+; NADP+; nicotinamide; NO; norepinephrine sulfate; O2-; 9-O-acetylated-GD3; 9-O-acetylated-GT3; omeprazole; phenylacetylglutamine; progesterone; prostaglandin D2; prostaglandin E1; prostaglandin E2; prostaglandin F2alpha; pyridoxamine; pyridoxal; ribitol; retinoate; retinoyl-glucuronide; ribose; (S)-3-sulfolactate; sphinganine-1-phosphate; sphingosine-1-phosphate; serotonin; succinate; sucrose; taurine; thiocyanate; THF; thymine; thymidine; thyroxine; triiodothyronine; testosterone; testosterone glucuronide; thiosulfate; thromboxane A2; UDP; UMP; uracil; urea; uridine; UTP; vitamin D2; vitamin D3; galactosylglycerol; XTP; estriol; etiocholanolone; D-ornithine; D-arginine; ADP-glucose; ADP-mannose; creatinine; glucose-1,6-bisphosphate; L-iduronic acid; D-glucitol; G00022; G00032; orotate; pyridoxal-phosphate; xanthurenate; homovanillate; n5m2masn; coproporphyrin I; coproporphyrin III; gpi_sig; dgpi_prot heparan sulfate.

Boundary reactions, extracellular, both ways: dem2emgacpail_prot heparan sulfate; 3-deoxy-D-glycero-D-galacto-2-nonulosonic acid; mem2emgacpail_prot heparan sulfate; m3gacpail_prot heparan sulfate; spermine; glycogen; adrenic acid; eicosanoate; arachidonate; ATP; DPA; DHA; 1,2-diacylglycerol-LD-TAG pool; dihomo-gamma-linolenate; omega-3-arachidonic acid; elaidate; (S)-Glycerate; palmitate; palmitolate; cerotic acid; histamine; margaric acid; lignocerate; gamma-linolenate; 1-acylglycerol-3P pool; nervonic acid; stearate; oleate; PC-LD pool; PE-LD pool; PG-CL pool; Phytanate; PS-LD pool; pentadecylic acid; retinyl-ester; stearidonic acid; TAG-VLDL pool; (9Z,12Z,15Z,18Z,21Z)-TPA; (9Z,12Z,15Z,18Z)-TTA; EPA; myristic acid; cis-vaccenic acid; cholesterol-ester pool; dGMP; dGTP; glycerone; DHAP; FAD; formaldehyde; glucose-1-phosphate; 3-ketolactose; uroporphyrinogen I; coproporphyrinogen I; GM2; PRPP; UDP-glucose; CDP; MAM00186s; chitobiose; Chenodeoxycholate; taurolithocholate; glycolithocholate; tauroursodeoxycholate; glycoursodeoxycholate; sulfochenodeoxycholate; lithocholate; ursodeoxycholate; sulfoglycolithocholate; sulfotaurolithocholate; reverse triiodthyronine; prostaglandin A1; prostaglandin A2; prostaglandin B2; prostaglandin E3; prostaglandin F1alpha; hypothiocyanite; Cyanosulfurous Acid Anion; Cyanate; 2,3-cyclic-UMP; 3-UMP; nitryl-chloride; gamma-CEHC-glucuronide; gamma-carboxyethyl-hydroxychroman; ceramide pool; alloxan; hepoxilin A3; 3-Hydroxy Butyryl Carnitine; 3-Hydroxydodecanoylcarnitine; 3-Hydroxydecanoylcarnitine; 3-Hydroxyhexadecenoylcarnitine; 3-Hydroxyhexadecanoylcarnitine; 3-Hydroxy-Isovaleryl Carnitine; 3-Hydroxyoctadecadienoylcarnitine; 3-Hydroxyoctadecanoyl Carnitine; 3-Hydroxy-Tetradecanoyl Carnitine; 3-Hydroxy Tetradecenoyl-7-Carnitine; 3-Hydroxy Trans7,10-Hexadecadienoyl Carnitine; 3-Hydroxy Trans5,8Tetradecadienoyl Carnitine; Decanoyl Carnitine; Dodecanedioyl Carnitine; Hexadecanedioic Acid Mono-L-Carnitine Ester; O-butanoylcarnitine; Tiglyl Carnitine; Glutaryl Carnitine; Hexanoyl Carnitine; L-octanoylcarnitine; cis-erucic acid; behenic acid; Docosanedioicacid; Isovaleryl Carnitine; trans-4-hydroxy-L-proline; carnosine; 3alpha,12alpha-dihydroxy-5beta-cholanate; Glycylsarcosine; Leucylleucine; taurodeoxycholate; FMN; ubiquinone; ubiquinol; 4-hydroxyphenylpyruvate; 3-methyl-2-oxobutyrate; 2-oxo-3-methylvalerate; 4-methyl-2-oxopentanoate; 5-methylthioadenosine; 5-oxoproline; SAH; anthranilate; N-carbamoyl-L-aspartate; 2-phospho-D-glycerate; 5-hydroxyindoleacetate; phosphocholine; L-cystathionine; dimethylglycine; ethanolamine-phosphate; sn-glycerol-3-PC; glyceraldehyde; guanidinoacetate; homocysteine; isocitrate; 4-hydroxy-2-quinolinecarboxylic acid; L-2-aminoadipate; kynurenine; PEP; quinolinate; xanthosine; 3-phospho-D-glycerate; 3-hydroxyanthranilate; UDP-glucuronate; 3-hydroxy-L-kynurenine; sn-glycerol-3-phosphate.

Boundary reactions, extracellular, both ways: argininosuccinate; O-acetylcarnitine; O-propanoylcarnitine; (6Z,9Z)-octadecadienoylcarnitine; octadecenoylcarnitine(5); stearoylcarnitine; L-palmitoylcarnitine; 8,9-EET; 12(S)-HPETE; 15(S)-HPETE; 15-Keto-Prostaglandin F2A; 4-hydroxyphenyllactate; 3-hydroxyisobutyrate; hydracrylate; 3-(3-Hydroxy-Phenyl)Propionate Hydroxy Derivative Glucuronide; 3-Methylhistidine; 4-acetamidobutanoate; gamma-butyrobetaine; 5,6-Dihydrouracil; provitamin D3; Acetyl-Glycine; N-acetylornithine; Adipic Acid; SAM; 19-Hydroxyandrost-4-Ene-3,17-Dione; (S)-2-aminobutanoate; 13(S)-HPODE; 5(S)-HETE; prostaglandin J2; lipoxin A4; anandamide; 5,6-EET; 11,12-EET; 14,15-EET; 9(10)-EpOME; 12(13)-EpOME; 6-oxo-prostaglandin F1alpha; beta-hydroxy-beta-methylbutyrate; 3-O-methyldopa; 6-trans-LTB4; 15(S)-HETrE; 15-deoxy-PGD2; androsterone sulfate; 15(S)-HEPE; leukotriene B5; 14,15-DiHETE; cortisone; Dodecanedioic Acid; (9E)-octadecenoylcarnitine; methylmalonate; Hexadecanediocacid; homogentisate; Homocitrulline; hexanoyl-CoA; linoleic-carnitine; L-pipecolate; (R)-mevalonate; L-hydroxylysine; Sebacicacid; Suberic Acid; N6,N6,N6-trimethyl-L-lysine; tetradecenoylcarnitine(5); thromboxane B2; urocanate; 3-(3-Hydroxy-Phenyl)Propionate; 3-methoxytyramine; 5-aminolevulinate; D-Arabitol; allantoin; cis-gondoic acid; lauric acid; glycolate; phenylacetate; 3-phosphoserine; hippurate; benzoate; P-Cresol; P-Cresol Sulfate; normetanephrine; 16alpha-hydroxyestrone; retinal; maltotetraose; L-Prolinylglycine; dihydrobiopterin; tetrahydrobiopterin; SM pool; L-Homocystine; F1alpha; N-acetylgalactosamine; N-acetylneuraminate; azelaic acid; O-methylhippurate; 3alpha,7alpha-dihydroxy-5beta-cholestanate; 3alpha,7alpha,12alpha-trihydroxy-5beta-cholestanate; 2-oxobutyrate; D-gluconic acid; fumarate; Glycylproline; malate; PPi; indoleacetate; NH4+; galactitol; glucuronate; putrescine; spermidine; xanthine; 4-hydroxybenzoate; 3,4-dihydroxyphenylacetate; phenylpyruvate; tyramine; 2-hydroxyphenylacetate; lanosterol; vanillylmandelate; glyoxalate; isovalerylglycine; Succinylacetone; 2-Hydroxy-Isovalerate; 2-Methyl-3-Hydroxy-Valerate; 3-Hydroxy-3-Methyl-Glutarate; 3-Hydroxy-Glutarate; 4-Hydroxy-Butyrate; N-acetyl-L-cysteine; 4-coumarate; 15(R)-HEPE; ecgonine-methyl ester; 12-hydroxy-arachidonate; 18-hydroxy-arachidonate; squalene; 5-guanidino-2-oxopentanoate; 4-androstene-3,17-dione; dehydroepiandrosterone; 16alpha-hydroxydehydroepiandrosterone; 5alpha-androstane-3,17-dione; 5alpha-androstane-3alpha,17beta-diol; estrone; 2-hydroxyestrone; 2-hydroxyestradiol-17beta; 2-methoxyestrone; 2-methoxyestradiol-17beta; 21-hydroxyallopregnanolone; 11-deoxycortisol; 11-deoxycorticosterone; pregnenolone; allopregnanolone; 17alpha-hydroxyprogesterone; 17alpha-hydroxypregnenolone; 5alpha-pregnane-3,20-dione; pregnenolone sulfate; 17alpha-hydroxypregnenolone sulfate.

Boundary reactions, extracellular, both ways: 24-hydroxycholesterol; 26-hydroxycholesterol; 25-hydroxycholesterol; desmosterol; cholesterol-sulfate; 3-iodo-L-tyrosine; 3,5-diiodo-L-tyrosine; 13-cis-retinoate; 9-cis-retinoate; 2,5-dihydroxybenzoate; 3,4-dihydroxymandelate; formyl-N-acetyl-5-methoxykynurenamine; peroxynitrite; (18R)-HEPE; 5(S)-HEPE; 5,15-DiHETE; 15-deoxy-prostaglandin J2; 11-dehydro-thromboxane B2; 4-hydroxy-2-nonenal; homocysteine-thiolactone; gamma-glutamyl-cysteine; N8-acetylspermidine; 5-methoxytryptophol; melatonin; 6-hydroxymelatonin; picolinic acid; N-methylsalsolinol; salsolinol; uroporphyrin I; N-methylhistamine; porphobilinogen; 1,3-diaminopropane; methylamine; propane-1,2-diol; L-xylulose; D-xylulose; malonic-dialdehyde; sphingosine; hexadecenoylcarnitine(9); imidazole-4-acetate; 5-hydroxytryptophol; 5,10-methylene-THF; protoporphyrin; aminoacetone; quinonoid dihydrobiopterin; sphinganine; selenomethionine; N1-acetylspermidine; calcitriol; pristanic acid; 12,13-hydroxyoctadec-9(z)-enoate; 9,10-hydroxyoctadec-12(Z)-enoate; fructose-1,6-bisphosphate; cocaine; 5-amino-2-oxopentanoic acid; apoC1; apoE; Dopamine 4-O-Sulphate; Dopamine-4-O-Glucuronide; Dopamine-3-O-Glucuronide; 5-S-glutathionyl-dopamine; GD3; glucosylceramide pool; GM3; CMP-N-acetylneuraminate; 3,4-Dihydroxyphenylethanol; PI pool; 12(S)-HHT; 5-S-glutathionyl-L-dopa; Ganglioside Gm1; NADH; Chenodeoxycholic acid-24glucuronide, CDCA-24G; Hyodeoxycholic acid-24glucuronide, HDCA-24G; Ursodeoxycholic acid 3-sulfate; 2-hydroxy-atorvastatin-acid / ortho-hydroxy-atorvastatin acid; 2-hydroxy-atorvastatin-acyl-glucuronide; 2-hydroxy-atorvastatin-lactone-glucuronide; 3'-S-hydroxy-pravastatin; 3'-S-hydroxy-pravastatin-tetranor; 6'-beta-hydroxy-lovastatin lactone form; 6'-exomethylene-lovastatin-acid form; 6'-exomethylene-lovastatin lactone form; acetaminophen/paracetamol; allopurinol; atorvastatin-lactone; desacyl dehydro-pravastatin; 3'-hydroxy-iso-delta-4',5'-hydroxy acid form of lovastatin; lovastatin lactone form; oxypurinol; pravastatin; sulphate-conjugate-acetaminophen; 2-arachidonoylglycerol; TAG-chylomicron pool; (10Z)-heptadecenoic acid; (11Z,14Z)-eicosadienoic acid; (11Z,14Z,17Z)-eicosatrienoic acid; (13Z)-eicosenoic acid; 13,16,19-docosatrienoic acid; 9-eicosenoic acid; cis-cetoleic acid; henicosanoic acid; mead acid; nonadecylic acid; physeteric acid; tricosanoic acid; tridecylic acid; ximenic acid; retinyl palmitate; biomass; chenodiol; LacCer pool; steroids; arachidonate derivatives.